One subsystem of 359786.13 (emmamglass/PATHGENN), a genome-scale metabolic model of Staphylococcus aureus subsp. aureus JH9: 7 reactions and 23 genes.
The model file names no subsystems; reactions are grouped by the subsystem or pathway that their identifiers have in BiGG, VMH, KEGG or MetaCyc, so a group may be only a fragment of its pathway.
Gene identifiers with a prefix, such as sau:SA0719, appear to be sequence matches in KEGG and can belong to other species.

1. Hydrogen selenide:NADP+ oxidoreductase, EC 1.8.1.-, 1.8.1.9
   3 NADPH + 4 H+ + Selenite <-> 3 H2O + 3 NADP + Selenide  (cytosol)
   Genes: sau:SA0719 or oca:OCAR_5358 or kyr:CVV65_01460 or elm:ELI_0642 or sphz:E3D81_00260 or msal:DSM43276_02439 or fpf:DCC35_03125 or tnr:Thena_0898 or sav:SAV1480 or myn:MyAD_13165

2. Selenide,Water Dikinase, EC 2.7.9.3
   H2O + ATP + Selenide <-> Selenophosphate + Phosphate + AMP + H+  (cytosol)
   Genes: thw:BMG03_15990

3. methaneselenol:NADP+ oxidoreductase, EC 1.8.1.9
   Methylselenic acid + 2 NADPH + 3 H+ <-> Methaneselenol + 2 H2O + 2 NADP  (cytosol)
   Genes: sau:SA0719 or oca:OCAR_5358 or kyr:CVV65_01460 or elm:ELI_0642 or sphz:E3D81_00260 or msal:DSM43276_02439 or fpf:DCC35_03125 or tnr:Thena_0898 or sav:SAV1480 or myn:MyAD_13165

4. ATP:selenate adenylyltransferase, EC 2.7.7.4
   Selenate + ATP <-> PPi + Adenylylselenate  (cytosol)
   Genes: gur:Gura_3828 or pmob:HG718_01310 or bju:BJ6T_83700 or pcay:FRD00_13355 or aeh:Mlg_1260 or aoz:HUE56_19560

5. O-phosphorylhomoserine phosphate-lyase (adding selenocysteine), EC 2.5.1.48
   O-Phosphorylhomoserine + Selenocysteine <-> Selenocystathionine + Phosphate  (cytosol)
   Genes: sau:SA0347

6. Selenocystathionine L-homocysteine-lyase (deaminating), EC 4.4.1.8
   H2O + Selenocystathionine <-> NH3 + Pyruvate + Selenohomocysteine  (cytosol)
   Genes: fia:NA23_01565 or sau:SA0346

7. 5-methyltetrahydropteroyltri-L-glutamate:L-selenohomocysteine Se-methyltransferase, EC 2.1.1.13, 2.1.1.14
   5-Methyltetrahydropteroyltri-L-glutamate + Selenohomocysteine <-> Tetrahydropteroyltri-L-glutamate + Selenomethionine  (cytosol)
   Genes: sagr:SAIL_20510 or daa:AKL17_2636 or sah:SaurJH1_0414

Genes: sau:SA0719, oca:OCAR_5358, kyr:CVV65_01460, elm:ELI_0642, sphz:E3D81_00260, msal:DSM43276_02439, fpf:DCC35_03125, tnr:Thena_0898, sav:SAV1480, myn:MyAD_13165, gur:Gura_3828, pmob:HG718_01310, bju:BJ6T_83700, pcay:FRD00_13355, aeh:Mlg_1260, aoz:HUE56_19560, sagr:SAIL_20510, daa:AKL17_2636, sah:SaurJH1_0414, sau:SA0347, fia:NA23_01565, sau:SA0346, thw:BMG03_15990

Subsystem: Selenocompound metabolism